A KEGG organism pathway
Organism: Nicrophorus vespilloides (burying beetle) (Eukaryotes > Animals > Insects > Coleoptera) (part 8 of 9)
Derived from the reference map by orthology, which does not show that the pathway is active here.

[Further reactions]
* 1-Alkyl-2-acylglycerol <=> 1-Alkyl-2-acylglycerophosphoethanolamine. CDP-ethanolamine + 1-Alkyl-2-acylglycerol <=> CMP + 1-Alkyl-2-acylglycerophosphoethanolamine (R06364, EC 2.7.8.1). Catalysed by ethanolaminephosphotransferase: 108558238; choline/ethanolamine phosphotransferase: bbc.
* sn-Glycerol 3-phosphate <=> Glycerone phosphate. sn-Glycerol 3-phosphate + NAD+ <=> Glycerone phosphate + NADH + H+ (R00842, EC 1.1.1.8). Catalysed by glycerol-3-phosphate dehydrogenase (NAD+): Gpdh1 (108565769).
* sn-Glycerol 3-phosphate <=> Glycerol. ATP + Glycerol <=> ADP + sn-Glycerol 3-phosphate (R00847, EC 2.7.1.30). Catalysed by glycerol kinase: 108557070, Gk1 (108559088), 108569007.
* sn-Glycerol 3-phosphate <=> Glycerone phosphate. sn-Glycerol 3-phosphate + FAD <=> Glycerone phosphate + FADH2 (R00848, EC 1.1.5.3). Catalysed by glycerol-3-phosphate dehydrogenase: Gpo3 (108558828).
* Acylglycerone phosphate <=> O-Alkylglycerone phosphate. Acylglycerone phosphate + Long-chain alcohol <=> O-Alkylglycerone phosphate + Long-chain acid anion (R04311, EC 2.5.1.26). Catalysed by alkyldihydroxyacetonephosphate synthase: 108561270.
* 1-Alkyl-2-acetyl-sn-glycerol <=> 2-Acetyl-1-alkyl-sn-glycero-3-phosphocholine. CDP-choline + 1-Alkyl-2-acetyl-sn-glycerol <=> CMP + 2-Acetyl-1-alkyl-sn-glycero-3-phosphocholine (R04321, EC 2.7.8.2). Catalysed by choline/ethanolamine phosphotransferase: bbc.
* 2-Acetyl-1-alkyl-sn-glycero-3-phosphocholine <=> 1-Organyl-2-lyso-sn-glycero-3-phosphocholine. Acetyl-CoA + 1-Organyl-2-lyso-sn-glycero-3-phosphocholine <=> CoA + 2-Acetyl-1-alkyl-sn-glycero-3-phosphocholine (R03437, EC 2.3.1.67). Catalysed by lysophosphatidylcholine acyltransferase / lyso-PAF acetyltransferase: 108565066.
* 1-Organyl-2-lyso-sn-glycero-3-phosphocholine <=> 1-Radyl-2-acyl-sn-glycero-3-phosphocholine. Acyl-CoA + 1-Organyl-2-lyso-sn-glycero-3-phosphocholine <=> CoA + 1-Radyl-2-acyl-sn-glycero-3-phosphocholine (R03438, EC 2.3.1.23). Catalysed by lysophosphatidylcholine acyltransferase / lyso-PAF acetyltransferase: 108565066.
* 1-Organyl-2-lyso-sn-glycero-3-phosphocholine <=> 1-Radyl-2-acyl-sn-glycero-3-phosphocholine. 1-Radyl-2-acyl-sn-glycero-3-phosphocholine + H2O <=> 1-Organyl-2-lyso-sn-glycero-3-phosphocholine + Carboxylate (R07387, EC 3.1.1.4). Catalysed by secretory phospholipase A2: 108564862, sPLA2A, 108568467, 108568805, 108568959; phospholipase B1, membrane-associated: 108560373; calcium-independent phospholipase A2: iPLA2-VIA.
* 2-Acetyl-1-alkyl-sn-glycero-3-phosphocholine <=> 1-Organyl-2-lyso-sn-glycero-3-phosphocholine. 2-Acetyl-1-alkyl-sn-glycero-3-phosphocholine + H2O <=> 1-Organyl-2-lyso-sn-glycero-3-phosphocholine + Acetate (R04452, EC 3.1.1.47). Catalysed by platelet-activating factor acetylhydrolase: 108560586; platelet-activating factor acetylhydrolase IB subunit alpha: Lis-1 (108564601); platelet-activating factor acetylhydrolase IB subunit beta/gamma: Paf-AHalpha (108560108), 108569339.
* 1,2-Diacyl-sn-glycerol <=> Phosphatidate. ATP + 1,2-Diacyl-sn-glycerol <=> ADP + Phosphatidate (R02240, EC 2.7.1.107). Catalysed by diacylglycerol kinase (ATP): 108558062, Dgkepsilon (108558959), Dgk (108561012), rdgA (108567365), 108568224.
* N-Acetyl-D-glucosamine 6-phosphate <=> D-Glucosamine 6-phosphate. N-Acetyl-D-glucosamine 6-phosphate + H2O <=> D-Glucosamine 6-phosphate + Acetate (R02059, EC 3.5.1.25). Catalysed by N-acetylglucosamine-6-phosphate deacetylase: 108569218.
* cis-4-Hydroxy-D-proline <=> 1-Pyrroline-4-hydroxy-2-carboxylate. cis-4-Hydroxy-D-proline + Oxygen <=> 1-Pyrroline-4-hydroxy-2-carboxylate + Hydrogen peroxide (R04221, EC 1.4.3.3). Catalysed by D-amino-acid oxidase: Daao2.
* 3-(Methylthio)propanoate <=> 1,2-Dihydroxy-5-(methylthio)pent-1-en-3-one. 1,2-Dihydroxy-5-(methylthio)pent-1-en-3-one + Oxygen <=> 3-(Methylthio)propanoate + Formate + CO (R07363, EC 1.13.11.53). Catalysed by 1,2-dihydroxy-3-keto-5-methylthiopentene dioxygenase: Adi1.
* Phytic acid <=> 1-Diphosinositol pentakisphosphate. ATP + Phytic acid <=> ADP + 1-Diphosinositol pentakisphosphate (R05799, EC 2.7.4.24). Catalysed by inositol-hexakisphosphate/diphosphoinositol-pentakisphosphate 1-kinase: l(1)G0196 (108557917).
* 1-Diphosinositol pentakisphosphate <=> 1D-myo-Inositol 1,5-bis(diphosphate) 2,3,4,6-tetrakisphosphate. ATP + 1-Diphosinositol pentakisphosphate <=> ADP + 1D-myo-Inositol 1,5-bis(diphosphate) 2,3,4,6-tetrakisphosphate (R10548, EC 2.7.4.21). Catalysed by inositol-hexakisphosphate 5-kinase: Ip6k (108564327).
* Phytic acid <=> 5-PP-InsP5. ATP + Phytic acid <=> ADP + 5-PP-InsP5 (R09087, EC 2.7.4.21). Catalysed by inositol-hexakisphosphate 5-kinase: Ip6k.
* 5-PP-InsP5 <=> 1D-myo-Inositol 1,5-bis(diphosphate) 2,3,4,6-tetrakisphosphate. ATP + 5-PP-InsP5 <=> ADP + 1D-myo-Inositol 1,5-bis(diphosphate) 2,3,4,6-tetrakisphosphate (R08964, EC 2.7.4.24). Catalysed by inositol-hexakisphosphate/diphosphoinositol-pentakisphosphate 1-kinase: l(1)G0196.
* 1-Acylglycerol <=> 1-Acyl-sn-glycerol 3-phosphate. ATP + 1-Acylglycerol <=> ADP + 1-Acyl-sn-glycerol 3-phosphate (R02757, EC 2.7.1.94). Catalysed by acylglycerol kinase: Mulk (108565149).
* 1-Acylglycerol <=> 1,2-Diacyl-sn-glycerol. Acyl-CoA + 1-Acylglycerol <=> CoA + 1,2-Diacyl-sn-glycerol (R03755, EC 2.3.1.22). Catalysed by 2-acylglycerol O-acyltransferase 2: 108567395.
* 1-Acylglycerol <=> 1,2-Diacyl-sn-glycerol. 2,3-Dehydroacyl-CoA + 1-Acylglycerol <=> CoA + 1,2-Diacyl-sn-glycerol (R03756, EC 2.3.1.22). Catalysed by 2-acylglycerol O-acyltransferase 2: 108567395.
* Globotriaosylceramide <=> Globoside. H2O + Globoside <=> N-Acetyl-D-galactosamine + Globotriaosylceramide (R05963, EC 3.2.1.52). Catalysed by hexosaminidase: 108559040, Hexo1, Hexo2.
* Globoside <=> IV4-alpha-Gal-Gb4Cer. UDP-D-galactose + Globoside <=> UDP + IV4-alpha-Gal-Gb4Cer (R11376, EC 2.4.1.228). Catalysed by lactosylceramide 4-alpha-galactosyltransferase: 108558122.
* NORint <=> NOR2 antigen. UDP-D-galactose + NORint <=> UDP + NOR2 antigen (R11377, EC 2.4.1.228). Catalysed by lactosylceramide 4-alpha-galactosyltransferase: 108558122.
* GM3 <=> GM2. GM2 + H2O <=> GM3 + N-Acetyl-D-galactosamine (R06004, EC 3.2.1.52). Catalysed by hexosaminidase: 108559040, Hexo1, Hexo2.
* Phosphatidylethanolamine <=> Phosphatidate. Phosphatidylethanolamine + H2O <=> Ethanolamine + Phosphatidate (R02051, EC 3.1.4.4). Catalysed by phospholipase D1/2: 108565175; phospholipase D3/4: Pld3.
* CDP-diacylglycerol <=> Phosphatidylglycerophosphate. CDP-diacylglycerol + sn-Glycerol 3-phosphate <=> CMP + Phosphatidylglycerophosphate (R01801, EC 2.7.8.5). Catalysed by CDP-diacylglycerol---glycerol-3-phosphate 3-phosphatidyltransferase: PGS1 (108564594).
* CDP-diacylglycerol + Phosphatidylglycerol <=> Cardiolipin. Phosphatidylglycerol + CDP-diacylglycerol <=> Cardiolipin + CMP (R02030, EC 2.7.8.41). Catalysed by cardiolipin synthase (CMP-forming): CLS (108566383).
* D-Glucose 6-phosphate <=> D-Glucose. ATP + D-Glucose <=> ADP + D-Glucose 6-phosphate (R00299, EC 2.7.1.1). Catalysed by hexokinase: 108565519.
* D-Glucose 6-phosphate <=> D-Fructose 6-phosphate (R00771, EC 5.3.1.9). Catalysed by glucose-6-phosphate isomerase: 108560524.
* D-Glucose 6-phosphate <=> 1D-myo-Inositol 3-phosphate (R07324, EC 5.5.1.4). Catalysed by myo-inositol-1-phosphate synthase: 108556849.
* D-Ornithine <=> 5-Amino-2-oxopentanoic acid. D-Ornithine + H2O + Oxygen <=> 5-Amino-2-oxopentanoic acid + Ammonia + Hydrogen peroxide (R02457, EC 1.4.3.3). Catalysed by D-amino-acid oxidase: Daao2.
* Lactosylceramide sulfate <=> Gangliotriaosylceramide-II3 sulfate. Gangliotriaosylceramide-II3 sulfate + H2O <=> Lactosylceramide sulfate + N-Acetyl-D-galactosamine (R12963, EC 3.2.1.52). Catalysed by hexosaminidase: 108559040, Hexo1, Hexo2.
* Glutathione <=> Cys-Gly. Glutathione + H2O <=> Cys-Gly + L-Glutamate (R00494, EC 3.4.19.13). Catalysed by gamma-glutamyltranspeptidase / glutathione hydrolase: 108569561; gamma-glutamyltranspeptidase / glutathione hydrolase / leukotriene-C4 hydrolase: 108558369, 108562739, 108562740, 108568768.
* Cys-Gly <=> Glycine + L-Cysteine. Cys-Gly + H2O <=> L-Cysteine + Glycine (R00899, EC 3.4.11.1, 3.4.11.2). Catalysed by leucyl aminopeptidase: 108558283; aminopeptidase N: 108559876, 108560925, 108567449, 108567460; cytosol aminopeptidase: 108564338.
* Glutathione <=> (5-L-Glutamyl)-L-amino acid. Glutathione + L-Amino acid <=> Cys-Gly + (5-L-Glutamyl)-L-amino acid (R01262, EC 2.3.2.2). Catalysed by gamma-glutamyltranspeptidase / glutathione hydrolase: 108569561; gamma-glutamyltranspeptidase / glutathione hydrolase / leukotriene-C4 hydrolase: 108558369, 108562739, 108562740, 108568768.
* (5-L-Glutamyl)-L-amino acid <=> 5-Oxoproline. (5-L-Glutamyl)-L-amino acid <=> 5-Oxoproline + L-Amino acid (R03749, EC 4.3.2.9). Catalysed by gamma-glutamylcyclotransferase: 108569857.
* Glutathione <=> R-S-Glutathione. RX + Glutathione <=> Halide + R-S-Glutathione (R03522, EC 2.5.1.18). Catalysed by glutathione S-transferase: 108557205, 108557334, 108557336, 108557339, 108557386, 108559309, 108560650, 108560652, 108560654, 108560655, 108561114, 108561762, 108562908, 108564623, 108566342, 108566930, 108566935, 108568408, 108568409, GstE13 (108568877); prostaglandin-H2 D-isomerase / glutathione transferase: 108556368, GstS1 (108561650), 108563434, 108563591.
* R-S-Glutathione <=> R-S-Cysteinylglycine. R-S-Glutathione + H2O <=> R-S-Cysteinylglycine + L-Glutamate (R03916, EC 2.3.2.2). Catalysed by gamma-glutamyltranspeptidase / glutathione hydrolase: 108569561; gamma-glutamyltranspeptidase / glutathione hydrolase / leukotriene-C4 hydrolase: 108558369, 108562739, 108562740, 108568768.
* R-S-Cysteinylglycine <=> S-Substituted L-cysteine. R-S-Cysteinylglycine + H2O <=> S-Substituted L-cysteine + Glycine (R04951, EC 3.4.11.1, 3.4.11.2). Catalysed by leucyl aminopeptidase: 108558283; aminopeptidase N: 108559876, 108560925, 108567449, 108567460; cytosol aminopeptidase: 108564338.
* Glutathione <=> 5-Oxoproline + Cys-Gly. Glutathione <=> Cys-Gly + 5-Oxoproline (R11861, EC 4.3.2.7). Catalysed by glutathione-specific gamma-glutamylcyclotransferase: 108567107, 108568754.
* Glutathione disulfide <=> Glutathione. Lipid hydroperoxide + 2 Glutathione <=> Lipid + Glutathione disulfide + 2 H2O (R03167, EC 1.11.1.12). Catalysed by phospholipid-hydroperoxide glutathione peroxidase: 108566482.
* Glutathione disulfide <=> Glutathione. 2 Glutathione + ROOH <=> Glutathione disulfide + H2O + ROH (R12578, EC 1.11.1.27). Catalysed by peroxiredoxin 6: 108557731, 108557735.
* Lc4Cer <=> IV2Fuc-Lc4Cer. GDP-L-fucose + Lc4Cer <=> GDP + IV2Fuc-Lc4Cer (R06156, EC 2.4.1.69). Catalysed by galactoside 2-L-fucosyltransferase 1/2: 108559505.
* (Gal)3 (Glc)1 (GlcNAc)1 (Cer)1 <=> Type IB glycolipid. GDP-L-fucose + G00038 <=> GDP + Type IB glycolipid (R06170, EC 2.4.1.69). Catalysed by galactoside 2-L-fucosyltransferase 1/2: 108559505.
* IV3Gala-nLc4-Cer <=> Type II B antigen. GDP-L-fucose + IV3Gala-nLc4-Cer <=> GDP + Type II B antigen (R06027, EC 2.4.1.-). Catalysed by galactoside 2-L-fucosyltransferase 1/2: 108559505.
* Paragloboside <=> IV2Fuc-nLc4Cer. GDP-L-fucose + Paragloboside <=> GDP + IV2Fuc-nLc4Cer (R06024, EC 2.4.1.69). Catalysed by galactoside 2-L-fucosyltransferase 1/2: 108559505.
* Paragloboside <=> IV4Gala-nLc4-Cer. UDP-D-galactose + Paragloboside <=> UDP + IV4Gala-nLc4-Cer (R11375, EC 2.4.1.228). Catalysed by lactosylceramide 4-alpha-galactosyltransferase: 108558122.
* Dolichyl diphosphate <=> Dolichyl phosphate. Dolichyl diphosphate + H2O <=> Dolichyl phosphate + Orthophosphate (R01004, EC 3.6.1.43). Catalysed by dolichyldiphosphatase: 108563681.
* Peptide <=> L-Proline. Peptide + H2O <=> L-Proline + Peptide (R00135, EC 3.4.11.5). Catalysed by cytosol aminopeptidase: 108564338.
* Pyridoxal <=> Pyridoxal phosphate. Pyridoxal phosphate + H2O <=> Pyridoxal + Orthophosphate (R00173, EC 3.1.3.74). Catalysed by pyridoxal phosphate phosphatase PHOSPHO2: 108561852.
* L-Asparagine <=> L-Aspartate. ATP + L-Aspartate + L-Glutamine + H2O <=> AMP + Diphosphate + L-Asparagine + L-Glutamate (R00578, EC 6.3.5.4). Catalysed by asparagine synthase (glutamine-hydrolysing): 108568101.
* IDP <=> IMP. IDP + H2O <=> IMP + Orthophosphate (R00961, EC 3.6.1.6). Catalysed by ectonucleoside triphosphate diphosphohydrolase 5/6: 108559357; soluble calcium-activated nucleotidase 1: 108569757.
* ITP <=> IMP. ITP + H2O <=> IMP + Diphosphate (R00720, EC 3.6.1.66). Catalysed by XTP/dITP diphosphohydrolase: 108565905.
* ITP <=> IDP. ATP + IDP <=> ADP + ITP (R00722, EC 2.7.4.6). Catalysed by nucleoside-diphosphate kinase: nmdyn-D6, awd, 108567067, 108567628.
* Ethanol <=> Acetaldehyde. Ethanol + NADP+ <=> Acetaldehyde + NADPH + H+ (R00746, EC 1.1.1.2). Catalysed by alcohol dehydrogenase (NADP+): 108565711, 108566135, 108567875.
* Ethanol <=> Acetaldehyde. Ethanol + NAD+ <=> Acetaldehyde + NADH + H+ (R00754, EC 1.1.1.1). Catalysed by S-(hydroxymethyl)glutathione dehydrogenase / alcohol dehydrogenase: Fdh.
* D-Sorbitol <=> D-Fructose. D-Sorbitol + NAD+ <=> D-Fructose + NADH + H+ (R00875, EC 1.1.1.14). Catalysed by L-iditol 2-dehydrogenase: 108559887.
* P1,P4-Bis(5'-uridyl) tetraphosphate <=> UTP. P1,P4-Bis(5'-uridyl) tetraphosphate + H2O <=> UTP + UMP (R00969, EC 3.6.1.17). Catalysed by bis(5'-nucleosidyl)-tetraphosphatase: Apf.
* Dolichyl phosphate D-mannose <=> GDP-mannose + Dolichyl phosphate. GDP-mannose + Dolichyl phosphate <=> GDP + Dolichyl phosphate D-mannose (R01009, EC 2.4.1.83). Catalysed by dolichol-phosphate mannosyltransferase: Dpm1 (108562681); dolichol-phosphate mannosyltransferase subunit 3: Dpm3 (108566548).
* D-Ribose <=> D-Ribose 5-phosphate. ATP + D-Ribose <=> ADP + D-Ribose 5-phosphate (R01051, EC 2.7.1.15). Catalysed by ribokinase: 108567005.
* ADP-ribose <=> D-Ribose 5-phosphate. ADP-ribose + H2O <=> AMP + D-Ribose 5-phosphate (R01054, EC 3.6.1.13). Catalysed by ADP-ribose diphosphatase: 108569201.
* Histamine <=> L-Histidine. L-Histidine <=> Histamine + CO2 (R01167, EC 4.1.1.22). Catalysed by histidine decarboxylase: 108567253.
* P1,P4-Bis(5'-guanosyl) tetraphosphate <=> GTP. P1,P4-Bis(5'-guanosyl) tetraphosphate + H2O <=> GTP + GMP (R01232, EC 3.6.1.17). Catalysed by bis(5'-nucleosidyl)-tetraphosphatase: Apf.
* 2-Oxosuccinamate <=> Oxaloacetate. 2-Oxosuccinamate + H2O <=> Oxaloacetate + Ammonia (R00348, EC 3.5.1.3). Catalysed by omega-amidase: 108566397.
* Acyl-[acyl-carrier protein] <=> trans-2,3-Dehydroacyl-[acyl-carrier protein]. Acyl-[acyl-carrier protein] + NADP+ <=> trans-2,3-Dehydroacyl-[acyl-carrier protein] + NADPH + H+ (R01404, EC 1.3.1.-). Catalysed by fatty acid synthase, animal type: 108557772, 108557787, 108558974, FASN1, 108565026, 108567254, 108568351; mitochondrial enoyl-[acyl-carrier protein] reductase / trans-2-enoyl-CoA reductase: 108558105.
* D-Xylose <=> D-Xylonolactone. D-Xylose + NADP+ <=> D-Xylonolactone + NADPH + H+ (R01430, EC 1.1.1.179). Catalysed by dihydrodiol dehydrogenase / D-xylose 1-dehydrogenase (NADP): 108560837.
* D-Xylose <=> Xylitol. Xylitol + NADP+ <=> D-Xylose + NADPH + H+ (R01431, EC 1.1.1.21). Catalysed by aldehyde reductase: 108569056.
* D-Xylose <=> D-Xylulose (R01432, EC 5.3.1.5). Catalysed by xylose isomerase: 108565385.
* Cob(I)alamin <=> Cobamide coenzyme. ATP + Cob(I)alamin <=> Triphosphate + Cobamide coenzyme (R01492, EC 2.5.1.17). Catalysed by cob(I)alamin adenosyltransferase: 108561119.
* Deoxycytidine <=> dCMP. dCMP + H2O <=> Deoxycytidine + Orthophosphate (R01664, EC 3.1.3.5, 3.1.3.89). Catalysed by 5'-nucleotidase: 108566336, Nt5b; 5'-deoxynucleotidase: 108566002; 5'-nucleotidase: 108558140.
* Deoxycytidine <=> dCMP. ATP + Deoxycytidine <=> ADP + dCMP (R01666, EC 2.7.1.145). Catalysed by deoxynucleoside kinase: 108559729, 108561321, 108567605.
* Pyridoxal <=> Pyridoxamine. Pyridoxamine + H2O + Oxygen <=> Pyridoxal + Ammonia + Hydrogen peroxide (R01710, EC 1.4.3.5). Catalysed by pyridoxamine 5'-phosphate oxidase: 108568518.
* Pyridoxal <=> Pyridoxine. Pyridoxine + Oxygen <=> Pyridoxal + Hydrogen peroxide (R01711, EC 1.4.3.5). Catalysed by pyridoxamine 5'-phosphate oxidase: 108568518.
* (R)-S-Lactoylglutathione <=> (R)-Lactate. (R)-S-Lactoylglutathione + H2O <=> Glutathione + (R)-Lactate (R01736, EC 3.1.2.6). Catalysed by hydroxyacylglutathione hydrolase: 108565468.
* D-Sorbitol <=> alpha-D-Glucose. D-Sorbitol + NADP+ <=> alpha-D-Glucose + NADPH + H+ (R01787, EC 1.1.1.21). Catalysed by aldehyde reductase: 108569056.
* Sedoheptulose <=> Sedoheptulose 7-phosphate. ATP + Sedoheptulose <=> ADP + Sedoheptulose 7-phosphate (R01844, EC 2.7.1.14). Catalysed by sedoheptulokinase: 108566426.
* D-Glucosamine <=> D-Glucosamine 6-phosphate. ATP + D-Glucosamine <=> ADP + D-Glucosamine 6-phosphate (R01961, EC 2.7.1.1). Catalysed by hexokinase: 108565519.
* Imidazole-4-acetaldehyde <=> Imidazole-4-acetate. Imidazole-4-acetaldehyde + NAD+ + H2O <=> Imidazole-4-acetate + NADH + H+ (R04065, EC 1.2.1.3). Catalysed by aldehyde dehydrogenase (NAD+): 108566612, 108566979, 108569720; aldehyde dehydrogenase family 7 member A1: Aldh7A1.
* 5alpha-Pregnane-3,20-dione <=> Progesterone. 5alpha-Pregnane-3,20-dione + NADP+ <=> Progesterone + NADPH + H+ (R02208, EC 1.3.1.22). Catalysed by 3-oxo-5-alpha-steroid 4-dehydrogenase 3 / polyprenol reductase: 108560909.
* Arachidonate <=> Phosphatidylcholine. Phosphatidylcholine + H2O <=> 1-Acyl-sn-glycero-3-phosphocholine + Arachidonate (R01317, EC 3.1.1.4). Catalysed by secretory phospholipase A2: 108564862, sPLA2A, 108568467, 108568805, 108568959; phospholipase B1, membrane-associated: 108560373; calcium-independent phospholipase A2: iPLA2-VIA.
* Prostaglandin D2 <=> Prostaglandin H2. Prostaglandin H2 <=> Prostaglandin D2 (R02266, EC 5.3.99.2). Catalysed by prostaglandin-H2 D-isomerase / glutathione transferase: 108556368, GstS1, 108563434, 108563591.
* Nicotinamide-beta-riboside <=> Nicotinamide. Nicotinamide-beta-riboside + Orthophosphate <=> Nicotinamide + alpha-D-Ribose 1-phosphate (R02294, EC 2.4.2.1). Catalysed by purine-nucleoside phosphorylase: 108562351.
* Nicotinamide-beta-riboside <=> Nicotinamide D-ribonucleotide. Nicotinamide D-ribonucleotide + H2O <=> Nicotinamide-beta-riboside + Orthophosphate (R02323, EC 3.1.3.5). Catalysed by 5'-nucleotidase: 108566336, Nt5b; 5'-nucleotidase: 108558140.
* Nicotinamide D-ribonucleotide <=> NAD+. ATP + Nicotinamide D-ribonucleotide <=> Diphosphate + NAD+ (R00137, EC 2.7.7.1, 2.7.7.18). Catalysed by nicotinamide mononucleotide adenylyltransferase: Nmnat.
* Nicotinamide-beta-riboside <=> Nicotinamide D-ribonucleotide. ATP + Nicotinamide-beta-riboside <=> ADP + Nicotinamide D-ribonucleotide (R02324, EC 2.7.1.22). Catalysed by nicotinamide/nicotinate riboside kinase: 108566611.
* Bilirubin <=> Bilirubin beta-diglucuronide. 2 UDP-glucuronate + Bilirubin <=> 2 UDP + Bilirubin beta-diglucuronide (R02389, EC 2.4.1.17). Catalysed by glucuronosyltransferase: 108557109, 108561306, 108561307, 108561913, 108561914, 108561920, 108561929, 108561930, 108561931, 108562718, 108564030, 108564047, 108564048, 108564049, 108564050, Ugt37C2, 108568321, 108568324, 108569642, 108569644.
* Bilirubin <=> Biliverdin. Bilirubin + NAD+ <=> Biliverdin + NADH + H+ (R02391, EC 1.3.1.24). Catalysed by biliverdin reductase / flavin reductase: 108556546.
* Bilirubin <=> Biliverdin. Bilirubin + NADP+ <=> Biliverdin + NADPH + H+ (R02393, EC 1.3.1.24). Catalysed by biliverdin reductase / flavin reductase: 108556546.
* Cysteamine <=> Hypotaurine. Cysteamine + Oxygen <=> Hypotaurine (R02467, EC 1.13.11.19). Catalysed by cysteamine dioxygenase: 108562236.
* Deoxycytidine <=> Deoxyuridine. Deoxycytidine + H2O <=> Deoxyuridine + Ammonia (R02485, EC 3.5.4.5). Catalysed by cytidine deaminase: 108556311.
* Deoxyuridine <=> dUMP. ATP + Deoxyuridine <=> ADP + dUMP (R02099, EC 2.7.1.145). Catalysed by deoxynucleoside kinase: 108559729, 108561321, 108567605.
* Deoxyuridine <=> dUMP. dUMP + H2O <=> Deoxyuridine + Orthophosphate (R02102, EC 3.1.3.5, 3.1.3.89). Catalysed by 5'-nucleotidase: 108566336, Nt5b; 5'-deoxynucleotidase: 108566002; 5'-nucleotidase: 108558140.
* Deoxyuridine <=> Uracil. Deoxyuridine + Orthophosphate <=> Uracil + 2-Deoxy-D-ribose 1-phosphate (R02484, EC 2.4.2.3, 2.4.2.1). Catalysed by uridine phosphorylase: 108566697; purine-nucleoside phosphorylase: 108562351.
* Cinnamoyl-CoA <=> trans-Cinnamate. ATP + trans-Cinnamate + CoA <=> AMP + Diphosphate + Cinnamoyl-CoA (R02255, EC 6.2.1.12). Catalysed by 4-coumarate--CoA ligase: 108556410, 108556424, 108556739, 108557317, 108557338, 108562083, 108562084, 108562086, 108562088, 108562089, 108562091, 108562092, 108562093, 108562095, 108562379, 108562383, 108564011, 108565482, 108565483, 108565903, 108567187, 108567188, 108567189, 108567190, 108567191, 108567197, 108567200, 108567242, 108567243, 108567244, 108567249, 108567251, 108567252, 108569040, 108569042, 108569128, 108569130, 108569597, 108569635, 108569964, 108569973.
* (R)-Lactaldehyde <=> Methylglyoxal. (R)-Lactaldehyde + NAD+ <=> Methylglyoxal + NADH + H+ (R02527, EC 1.1.1.79). Catalysed by glyoxylate/hydroxypyruvate reductase: 108564184, 108569071.
* (R)-S-Lactoylglutathione <=> Methylglyoxal. (R)-S-Lactoylglutathione <=> Glutathione + Methylglyoxal (R02530, EC 4.4.1.5). Catalysed by lactoylglutathione lyase: 108569263.
* Prostaglandin F2alpha <=> Prostaglandin E2. Prostaglandin F2alpha + NADP+ <=> Prostaglandin E2 + NADPH + H+ (R02581, EC 1.1.1.184, 1.1.1.189). Catalysed by carbonyl reductase 1: 108565934.
* Prostaglandin E2 <=> Prostaglandin H2. Prostaglandin H2 <=> Prostaglandin E2 (R02265, EC 5.3.99.3). Catalysed by microsomal prostaglandin-E synthase 2: Su(P) (108563748); cytosolic prostaglandin-E synthase: p23 (108568198).
* N-Trimethyl-2-aminoethylphosphonate <=> CMP-N-trimethyl-2-aminoethylphosphonate. CTP + N-Trimethyl-2-aminoethylphosphonate <=> Diphosphate + CMP-N-trimethyl-2-aminoethylphosphonate (R02590, EC 2.7.7.15). Catalysed by choline-phosphate cytidylyltransferase: 108556879.
* CMP-N-trimethyl-2-aminoethylphosphonate <=> Diacylglyceryl-N-trimethyl-2-aminoethylphosphonate. CMP-N-trimethyl-2-aminoethylphosphonate + 1,2-Diacyl-sn-glycerol <=> CMP + Diacylglyceryl-N-trimethyl-2-aminoethylphosphonate (R04922, EC 2.7.8.2). Catalysed by choline/ethanolamine phosphotransferase: bbc.
* beta-D-Fructose 2,6-bisphosphate <=> beta-D-Fructose 6-phosphate. beta-D-Fructose 2,6-bisphosphate + H2O <=> beta-D-Fructose 6-phosphate + Orthophosphate (R02731, EC 3.1.3.46). Catalysed by 6-phosphofructo-2-kinase / fructose-2,6-biphosphatase 3: 108568413.
* beta-D-Fructose 6-phosphate <=> alpha-D-Glucose 6-phosphate. alpha-D-Glucose 6-phosphate <=> beta-D-Fructose 6-phosphate (R02740, EC 5.3.1.9). Catalysed by glucose-6-phosphate isomerase: 108560524.
* 2-Deoxy-D-ribose 1-phosphate <=> 2-Deoxy-D-ribose 5-phosphate (R02749, EC 5.4.2.7). Catalysed by phosphoglucomutase / phosphopentomutase: 108566414.
* 2-Deoxy-D-ribose 5-phosphate <=> D-Glyceraldehyde 3-phosphate. 2-Deoxy-D-ribose 5-phosphate <=> D-Glyceraldehyde 3-phosphate + Acetaldehyde (R01066, EC 4.1.2.4). Catalysed by deoxyribose-phosphate aldolase: 108568185.
* 2-Deoxy-D-ribose 5-phosphate <=> Deoxyribose. 2-Deoxy-D-ribose 5-phosphate + ADP <=> Deoxyribose + ATP (R02750, EC 2.7.1.15). Catalysed by ribokinase: 108567005.
* P1,P4-Bis(5'-xanthosyl) tetraphosphate <=> XTP. P1,P4-Bis(5'-xanthosyl) tetraphosphate + H2O <=> XTP + Xanthosine 5'-phosphate (R02805, EC 3.6.1.17). Catalysed by bis(5'-nucleosidyl)-tetraphosphatase: Apf.
* XTP <=> Xanthosine 5'-phosphate. XTP + H2O <=> Xanthosine 5'-phosphate + Diphosphate (R02720, EC 3.6.1.66). Catalysed by XTP/dITP diphosphohydrolase: 108565905.
* Pantetheine <=> Pantetheine 4'-phosphate. ATP + Pantetheine <=> ADP + Pantetheine 4'-phosphate (R02971, EC 2.7.1.33). Catalysed by type II pantothenate kinase: fbl, 108568924.
* Leukotriene B4 <=> Leukotriene A4. Leukotriene A4 + H2O <=> Leukotriene B4 (R03057, EC 3.3.2.6). Catalysed by leukotriene-A4 hydrolase: 108560475.
* 5(S)-HPETE <=> 5(S)-HETE. 2 Glutathione + 5(S)-HPETE <=> Glutathione disulfide + 5(S)-HETE + H2O (R07034, EC 1.11.1.12). Catalysed by phospholipid-hydroperoxide glutathione peroxidase: 108566482.
* 3-Mercaptolactate <=> Mercaptopyruvate. 3-Mercaptolactate + NAD+ <=> Mercaptopyruvate + NADH + H+ (R03104, EC 1.1.1.27). Catalysed by L-lactate dehydrogenase: 108565495, 108565503.
* 4-Trimethylammoniobutanal <=> 4-Trimethylammoniobutanoate. 4-Trimethylammoniobutanal + NAD+ + H2O <=> 4-Trimethylammoniobutanoate + NADH + H+ (R03283, EC 1.2.1.3). Catalysed by aldehyde dehydrogenase (NAD+): 108566612, 108566979, 108569720; aldehyde dehydrogenase family 7 member A1: Aldh7A1.
* 4-Trimethylammoniobutanoate <=> Carnitine. 4-Trimethylammoniobutanoate + 2-Oxoglutarate + Oxygen <=> Carnitine + Succinate + CO2 (R02397, EC 1.14.11.1). Catalysed by gamma-butyrobetaine dioxygenase: 108561612, 108564914.
* Pseudouridine <=> Pseudouridine 5'-phosphate. ATP + Pseudouridine <=> ADP + Pseudouridine 5'-phosphate (R03315, EC 2.7.1.83). Catalysed by pseudouridylate synthase / pseudouridine kinase: 108558482.
* Protein lysine <=> Procollagen 5-hydroxy-L-lysine. Protein lysine + 2-Oxoglutarate + Oxygen <=> Procollagen 5-hydroxy-L-lysine + Succinate + CO2 (R03376, EC 1.14.11.4). Catalysed by procollagen-lysine,2-oxoglutarate 5-dioxygenase, invertebrate: Plod (108567706).
* Procollagen 5-hydroxy-L-lysine <=> 5-(D-Galactosyloxy)-L-lysine-procollagen. UDP-alpha-D-galactose + Procollagen 5-hydroxy-L-lysine <=> UDP + 5-(D-Galactosyloxy)-L-lysine-procollagen (R03380, EC 2.4.1.50). Catalysed by collagen beta-1,O-galactosyltransferase: 108562399.
* L-Hydroxylysine <=> 5-Phosphooxy-L-lysine. GTP + L-Hydroxylysine <=> GDP + 5-Phosphooxy-L-lysine (R03378, EC 2.7.1.81). Catalysed by hydroxylysine kinase: 108562591.
* N6,N6,N6-Trimethyl-L-lysine <=> (3S)-3-Hydroxy-N6,N6,N6-trimethyl-L-lysine. N6,N6,N6-Trimethyl-L-lysine + 2-Oxoglutarate + Oxygen <=> (3S)-3-Hydroxy-N6,N6,N6-trimethyl-L-lysine + Succinate + CO2 (R03451, EC 1.14.11.8). Catalysed by trimethyllysine dioxygenase: 108557604.
* 1D-myo-Inositol 3,4,5,6-tetrakisphosphate <=> 1D-myo-Inositol 1,3,4,5,6-pentakisphosphate. ATP + 1D-myo-Inositol 3,4,5,6-tetrakisphosphate <=> ADP + 1D-myo-Inositol 1,3,4,5,6-pentakisphosphate (R03479, EC 2.7.1.134). Catalysed by inositol-1,3,4-trisphosphate 5/6-kinase / inositol-tetrakisphosphate 1-kinase: 108567762.
* Phylloquinone <=> Vitamin K1 epoxide. Phylloquinone + Oxidized dithiothreitol + H2O <=> Vitamin K1 epoxide + Dithiothreitol (R03511, EC 1.17.4.4). Catalysed by vitamin-K-epoxide reductase (warfarin-sensitive): Vkor (108562475).
* Vitamin K1 epoxide <=> Phylloquinol. Gla protein + Vitamin K1 epoxide + H2O <=> Gla protein precursor + Phylloquinol + CO2 + Oxygen (R05144, EC 4.1.1.90). Catalysed by vitamin K-dependent gamma-carboxylase: 108568265.
* 2-Hydroxyglutarate <=> 2-Oxoglutarate. 2-Hydroxyglutarate + FAD <=> 2-Oxoglutarate + FADH2 (R03534, EC 1.1.99.2). Catalysed by 2-hydroxyglutarate dehydrogenase: 108562516.
* Carbamate <=> Carbamoyl phosphate. ATP + Carbamate <=> ADP + Carbamoyl phosphate (R01395, EC 6.3.5.5). Catalysed by carbamoyl-phosphate synthase / aspartate carbamoyltransferase / dihydroorotase: rudimentary.
* Hydrogen selenide <=> Selenophosphoric acid. ATP + Hydrogen selenide + H2O <=> AMP + Selenophosphoric acid + Orthophosphate (R03595, EC 2.7.9.3). Catalysed by selenide, water dikinase: Sps1 (108566115), 108568726.
* Selenophosphoric acid <=> L-Selenocysteinyl-tRNA(Sec). O-Phosphoseryl-tRNA(Sec) + Selenophosphoric acid + H2O <=> L-Selenocysteinyl-tRNA(Sec) + 2 Orthophosphate (R08224, EC 2.9.1.2). Catalysed by O-phospho-L-seryl-tRNASec:L-selenocysteinyl-tRNA synthase: 108565896.
* Linoleate <=> Phosphatidylcholine. Phosphatidylcholine + H2O <=> 1-Acyl-sn-glycero-3-phosphocholine + Linoleate (R07064, EC 3.1.1.4). Catalysed by secretory phospholipase A2: 108564862, sPLA2A, 108568467, 108568805, 108568959; phospholipase B1, membrane-associated: 108560373; calcium-independent phospholipase A2: iPLA2-VIA.
* Glutaminyl-tRNA <=> L-Glutamine. ATP + L-Glutamine + tRNA(Gln) <=> AMP + Diphosphate + Glutaminyl-tRNA (R03652, EC 6.1.1.18). Catalysed by glutaminyl-tRNA synthetase: 108563773.
* L-Dopachrome <=> 5,6-Dihydroxyindole-2-carboxylate (R03673, EC 5.3.3.12). Catalysed by dopachrome tautomerase: Y-f (108566790).
* 5,6-Dihydroxyindole <=> Indole-5,6-quinone. 2 5,6-Dihydroxyindole + Oxygen <=> 2 Indole-5,6-quinone + 2 H2O (R04884, EC 1.14.18.1). Catalysed by tyrosinase: 108562172.
* 2-Dehydro-3-deoxy-L-fuconate <=> L-Fuconate. L-Fuconate <=> 2-Dehydro-3-deoxy-L-fuconate + H2O (R03688, EC 4.2.1.68). Catalysed by L-fuconate dehydratase: 108563920.
* Tryparedoxin <=> Tryparedoxin disulfide. 2'-Deoxyribonucleoside diphosphate + Tryparedoxin disulfide + H2O <=> Ribonucleoside diphosphate + Tryparedoxin (R08363, EC 1.17.4.1). Catalysed by ribonucleoside-diphosphate reductase subunit M1: 108559931, 108565290; ribonucleoside-diphosphate reductase subunit M2: RnrS.
* Protein lysine <=> Protein N6-methyl-L-lysine. Protein lysine + S-Adenosyl-L-methionine <=> Protein N6-methyl-L-lysine + S-Adenosyl-L-homocysteine (R03875, EC 2.1.1.354, 2.1.1.355, 2.1.1.356, 2.1.1.357, 2.1.1.359, 2.1.1.360, 2.1.1.361, 2.1.1.367, 2.1.1.60). Catalysed by [histone H3]-lysine9 N-methyltransferase (ecotropic virus integration site 1 protein): 108561063; [histone H3]-lysine4 N-trimethyltransferase ASH1L: ash1 (108559411); [histone H3]-lysine4 N-trimethyltransferase MLL3: 108559353; [histone H3]-lysine4 N-trimethyltransferase MLL5: 108566513; [histone H3]-lysine9 N-trimethyltransferase SUV39H: 108558904; [histone H3]-lysine9 N-trimethyltransferase EHMT: G9a (108567433); [histone H3]-lysine4 N-trimethyltransferase SETD1: Set1 (108557048); [histone H3]-lysine36 N-trimethyltransferase: Set2 (108569124); [histone H3]-lysine4/36 N-trimethyltransferase SMYD: Smyd3 (108557889); [histone H3]-lysine79 N-trimethyltransferase: 108567082; [histone H4]-lysine20 N-methyltransferase SETD8: Set8 (108557301); [histone H3]-lysine27 N-trimethyltransferase EZH2: E(z) (108560889); [histone H3]-lysine36 N-dimethyltransferase SETMAR: 108562428; calmodulin-lysine N-methyltransferase: 108557429.

The pathway described above: Metabolic pathways - Nicrophorus vespilloides (burying beetle)
KEGG pathway nvl01100
